AGORA2 Staphylococcus aureus A6300: Arginine and proline metabolism
Organism: Staphylococcus aureus A6300
24 reactions and 26 genes.

reaction | equation | compartment | EC | gene rule | PMID
5-deoxyadenosine nuclosidase | 5-Deoxyadenosine + Water → 5-deoxyribose + Adenine | cytosol | - | - | -
acetylornithine transaminase | N(2)-acetyl-L-ornithine + 2-Oxoglutarate ⇌ 2-acetamido-5-oxopentanoate + L-glutamate | cytosol | 2.6.1.11 | 553571.3.2087_7.peg or 553571.3.2097_7.peg | -
ornithine transacetylase | N(2)-acetyl-L-ornithine + L-glutamate ⇌ N-acetyl-L-glutamate(2-) + Ornithine | cytosol | 2.3.1.35 | 553571.3.412_17.peg | -
acetylglutamate kinase | N-acetyl-L-glutamate(2-) + ATP → N-acetyl-L-gamma-glutamyl phosphate(3-) + ADP | cytosol | 2.7.2.8 | 553571.3.2086_19_1.peg | -
ornithine transaminase | 2-Oxoglutarate + Ornithine → L-Glutamate 5-semialdehyde + L-glutamate | cytosol | 2.6.1.13 | SAIG_RS15150 | -
Adenosylmethionine Decarboxylase | S-Adenosyl-L-methionine + proton → S-Adenosylmethioninamine + Carbon dioxide | cytosol | 4.1.1.50 | - | -
allophanate hydrolase | Allophanate + Water + 3 proton → 2 Carbon dioxide + 2 Ammonium | cytosol | 3.5.1.54 | (SAIG_RS14225 or SAIG_RS09120) and (SAIG_RS14220 or SAIG_RS09115) | -
amidase | 4-Guanidinobutanamide + Water → 4-Guanidinobutanoate + Ammonium | cytosol | 3.5.1.4 | SAIG_RS06975 | -
amidase | Water + 2-Phenylacetamide → Ammonium + phenylacetate | cytosol | 3.5.1.4 | SAIG_RS06975 | -
amidase | Acetamide + Water → Acetate + Ammonium | cytosol | 3.5.1.4 | SAIG_RS06975 | -
amidase | Acrylamide + Water → acrylate + Ammonium | cytosol | 3.5.1.4 | SAIG_RS06975 | -
Arginine deiminase | L-arginine + Water → L-citrulline + Ammonium | cytosol | 3.5.3.6 | SAIG_RS10785 | -
arginine decarboxylase | L-arginine + proton → agmatinium(2+) + Carbon dioxide | cytosol | 4.1.1.19 | SAIG_RS10745 | -
agmatinase | agmatinium(2+) + Water → Putrescine + Urea | cytosol | 3.5.3.11 | - | -
urease | Water + 2 proton + Urea → Carbon dioxide + 2 Ammonium | cytosol | 3.5.1.5 | (SAIG_RS13070 and SAIG_RS13065 and SAIG_RS13060) or (SAIG_RS13050 and SAIG_RS13045 and SAIG_RS13040 and SAIG_RS13055) | -
Carbamate kinase | ATP + Carbon dioxide + Ammonium ⇌ ADP + Carbamoyl phosphate + 2 proton | cytosol | 2.7.2.2 | SAIG_RS10770 or SAIG_RS18190 | -
L-Erythro-4-Hydroxyglutamate:2-Oxoglutarate Aminotransferase | 2-Oxoglutarate + erythro-4-hydroxy-L-glutamate(1-) → 4-hydroxy-2-oxoglutarate(2-) + L-glutamate | cytosol | 2.6.1.1 | SAIG_RS06915 | -
methylthioadenosine nucleosidase | 5-Methylthioadenosine + Water → 5-Methylthio-D-ribose + Adenine | cytosol | 3.2.2.16 | SAIG_RS14185 and SAIG_RS14185 | -
Nitric Oxide Synthase (Intermediate Forming) | L-arginine + proton + Nicotinamide adenine dinucleotide phosphate - reduced + O2 → Water + Nicotinamide adenine dinucleotide phosphate + N-(omega)-Hydroxyarginine | cytosol | 1.14.13.39 | SAIG_RS06810 | -
N-(omega)-Hydroxyarginine,NADPH:oxygen oxidoreductase (nitric-oxide-forming) | Nicotinamide adenine dinucleotide phosphate - reduced + 2 N-(omega)-Hydroxyarginine + 2 O2 → 2 L-citrulline + 2 Water + proton + Nicotinamide adenine dinucleotide phosphate + 2 Nitric oxide | cytosol | 1.14.13.165 | SAIG_RS06810 | -
L-ProlineNADP+ 5-oxidoreductase | Nicotinamide adenine dinucleotide phosphate + L-proline ⇌ 1-Pyrroline-5-carboxylate + 2 proton + Nicotinamide adenine dinucleotide phosphate - reduced | cytosol | 1.5.1.2 | SAIG_RS13715 | -
L-ProlineNAD+ 5-Oxidoreductase | Nicotinamide adenine dinucleotide + L-proline → 1-Pyrroline-5-carboxylate + 2 proton + Nicotinamide adenine dinucleotide - reduced | cytosol | 1.5.1.2, 1.5.99.8 | SAIG_RS13715 | -
Proline Dehydrogenase | Flavin adenine dinucleotide oxidized + L-proline → 1-Pyrroline-5-carboxylate + Flavin adenine dinucleotide reduced + proton | cytosol | 1.5.-.-, 1.5.99.8 | SAIG_RS10005 | -
Proline dehydrogenase (trans-4-Hydroxy-L-proline) | trans-4-hydroxy-L-proline + Flavin adenine dinucleotide oxidized ⇌ L-1-Pyrroline-3-hydroxy-5-carboxylate + Flavin adenine dinucleotide reduced + proton | cytosol | 1.5.99.8 | SAIG_RS10005 | -